One subsystem of 28090.0 (lanl/friendlyNets), a genome-scale metabolic model of Acinetobacter lwoffii: 3 reactions.
The model file names no subsystems; reactions are grouped by the subsystem or pathway that their identifiers have in BiGG, VMH, KEGG or MetaCyc, so a group may be only a fragment of its pathway.

1. RXN-9277, EC 1.14.13.-
   NADPH + O2 + H+ + 3-Octaprenyl-4-hydroxybenzoate => 3,4-dihydroxy-5-all-trans-octaprenylbenzoate + H2O + NADP  (cytosol)

2. 3-octaprenyl-4,5-dihydroxybenzoate methyltransferase, EC 2.1.1.114
   S-Adenosyl-L-methionine + 3,4-dihydroxy-5-all-trans-octaprenylbenzoate => S-Adenosyl-homocysteine + H+ + 3-(3,7,11,15,19,23-octamethyltetracosa-2,6,10,14,18,22-hexaenyl) -4-hydroxy-5-methoxy-benzoic acid  (cytosol)

3. RXN-9283, EC 4.1.1.-
   3-(3,7,11,15,19,23-octamethyltetracosa-2,6,10,14,18,22-hexaenyl) -4-hydroxy-5-methoxy-benzoic acid + H+ => CO2 + 2-Octaprenyl-6-methoxyphenol  (cytosol)

Subsystem: ubiquinol-8 biosynthesis (eukaryotic)